Pentose phosphate pathway - Lactobacillus helveticus DPC 4571
KEGG pathway lhe00030
Organism: Lactobacillus helveticus DPC 4571 (Prokaryotes > Bacteria > Bacilli > Lactobacillus)
Derived from the reference map by orthology, which does not show that the pathway is active here.
Class: Metabolism > Carbohydrate metabolism

Pentose phosphate pathway, oxidative phase, glucose-6P => ribulose-5P (module M00006, complete in this genome)
Step 1: beta-D-Glucose 6-phosphate => D-Glucono-1,5-lactone 6-phosphate. beta-D-Glucose 6-phosphate + NADP+ <=> D-Glucono-1,5-lactone 6-phosphate + NADPH + H+ (R02736, EC 1.1.1.363, 1.1.1.49). Catalysed by glucose-6-phosphate 1-dehydrogenase: lhv_0432. Alternatively: beta-D-Glucose 6-phosphate + NAD+ <=> D-Glucono-1,5-lactone 6-phosphate + NADH + H+ (R10907, EC 1.1.1.363). Catalysed by glucose-6-phosphate 1-dehydrogenase: lhv_0432.
Step 2: D-Glucono-1,5-lactone 6-phosphate => 6-Phospho-D-gluconate. D-Glucono-1,5-lactone 6-phosphate + H2O <=> 6-Phospho-D-gluconate (R02035, EC 3.1.1.31). Catalysed by 6-phosphogluconolactonase: lhv_0700.
Step 3: 6-Phospho-D-gluconate => D-Ribulose 5-phosphate. 6-Phospho-D-gluconate + NADP+ <=> D-Ribulose 5-phosphate + CO2 + NADPH + H+ (R01528, EC 1.1.1.44). Catalysed by 6-phosphogluconate dehydrogenase: lhv_2102. Alternatively: 6-Phospho-D-gluconate + NAD+ <=> D-Ribulose 5-phosphate + CO2 + NADH + H+ (R10221, EC 1.1.1.343). Catalysed by 6-phosphogluconate dehydrogenase: lhv_2102.

Pentose phosphate pathway (Pentose phosphate cycle) (module M00004, partly present)
Step 1: beta-D-Glucose 6-phosphate => D-Glucono-1,5-lactone 6-phosphate. Reaction R02736 (lhv_0432), as in step 1 of module M00006. Alternatively: Reaction R10907 (lhv_0432), as in step 1 of module M00006.
Step 2: D-Glucono-1,5-lactone 6-phosphate => 6-Phospho-D-gluconate. Reaction R02035 (lhv_0700), as in step 2 of module M00006.
Step 3: 6-Phospho-D-gluconate => D-Ribulose 5-phosphate. Reaction R01528 (lhv_2102), as in step 3 of module M00006. Alternatively: Reaction R10221 (lhv_2102), as in step 3 of module M00006.
Step 4: D-Ribulose 5-phosphate <=> D-Xylulose 5-phosphate (R01529, EC 5.1.3.1). Catalysed by ribulose-phosphate 3-epimerase: lhv_1400.
Step 5: From the product of step 3: D-Ribulose 5-phosphate <=> D-Ribose 5-phosphate. D-Ribose 5-phosphate <=> D-Ribulose 5-phosphate (R01056, EC 5.3.1.6). Catalysed by ribose 5-phosphate isomerase A: lhv_0612.
Step 6: D-Ribose 5-phosphate + D-Xylulose 5-phosphate <=> Sedoheptulose 7-phosphate + D-Glyceraldehyde 3-phosphate. Reaction R01641. No gene is listed for this step.
Step 7: Sedoheptulose 7-phosphate + D-Glyceraldehyde 3-phosphate <=> D-Erythrose 4-phosphate + D-Fructose 6-phosphate. Reaction R08575. No gene is listed for this step.
Step 8: D-Erythrose 4-phosphate + D-Xylulose 5-phosphate <=> D-Fructose 6-phosphate + D-Glyceraldehyde 3-phosphate. Reaction R01067. No gene is listed for this step.
Step 9: D-Fructose 6-phosphate <=> alpha-D-Glucose 6-phosphate. alpha-D-Glucose 6-phosphate <=> D-Fructose 6-phosphate (R13199, EC 5.3.1.9). Catalysed by glucose-6-phosphate isomerase: lhv_0795.
Step 10: alpha-D-Glucose 6-phosphate <=> beta-D-Glucose 6-phosphate (R02739, EC 5.3.1.9). Catalysed by glucose-6-phosphate isomerase: lhv_0795.

Formaldehyde assimilation, ribulose monophosphate pathway (module M00345, partly present)
Step 1: D-Ribulose 5-phosphate + Formaldehyde <=> D-arabino-Hex-3-ulose 6-phosphate. Reaction R05338. No gene is listed for this step.
Step 2: D-arabino-Hex-3-ulose 6-phosphate <=> D-Fructose 6-phosphate. Reaction R05339. No gene is listed for this step.
Step 3: D-Fructose 6-phosphate => D-Fructose 1,6-bisphosphate. ATP + D-Fructose 6-phosphate <=> ADP + D-Fructose 1,6-bisphosphate (R00756, EC 2.7.1.11). Catalysed by 6-phosphofructokinase 1: lhv_1049.
Step 4: D-Fructose 1,6-bisphosphate <=> D-Glyceraldehyde 3-phosphate. D-Fructose 1,6-bisphosphate <=> Glycerone phosphate + D-Glyceraldehyde 3-phosphate (R01068, EC 4.1.2.13). Catalysed by fructose-bisphosphate aldolase, class II: lhv_1698.

Further reactions
D-Ribose 5-phosphate <=> 5-Phospho-alpha-D-ribose 1-diphosphate. ATP + D-Ribose 5-phosphate <=> AMP + 5-Phospho-alpha-D-ribose 1-diphosphate (R01049, EC 2.7.6.1). Catalysed by ribose-phosphate pyrophosphokinase: lhv_0137, lhv_0240.
D-Xylulose 5-phosphate => D-Glyceraldehyde 3-phosphate. D-Xylulose 5-phosphate + Orthophosphate <=> Acetyl phosphate + D-Glyceraldehyde 3-phosphate + H2O (R01621, EC 4.1.2.9). Catalysed by xylulose-5-phosphate/fructose-6-phosphate phosphoketolase: lhv_0629.
alpha-D-Glucose 6-phosphate <=> beta-D-Fructose 6-phosphate (R02740, EC 5.3.1.9). Catalysed by glucose-6-phosphate isomerase: lhv_0795.
D-Gluconic acid => 6-Phospho-D-gluconate. ATP + D-Gluconic acid <=> ADP + 6-Phospho-D-gluconate (R01737, EC 2.7.1.12). Catalysed by gluconokinase: lhv_0375.
D-Ribose <=> D-Ribose 5-phosphate. ATP + D-Ribose <=> ADP + D-Ribose 5-phosphate (R01051, EC 2.7.1.15). Catalysed by ribokinase: lhv_0611.
alpha-D-Ribose 1-phosphate <=> D-Ribose 5-phosphate (R01057, EC 5.4.2.2). Catalysed by phosphoglucomutase: lhv_0728.
Deoxyribose <=> 2-Deoxy-D-ribose 5-phosphate. 2-Deoxy-D-ribose 5-phosphate + ADP <=> Deoxyribose + ATP (R02750, EC 2.7.1.15). Catalysed by ribokinase: lhv_0611.

Modules complete in this genome
PRPP biosynthesis, ribose-5P => PRPP (M00005)
Pentose phosphate pathway, oxidative phase, glucose-6P => ribulose-5P (M00006)
